formaldehyde assimilation I (serine pathway) in an organism or community that the file does not name
Subsystem of filtered-Reactions.tbl (DriesClose/Validation-PaRMMoSaHN), a genome-scale metabolic model of an organism or community that the file does not name. It holds 7 reactions and 7 genes.

1. D-Glycerate:NAD+ 2-oxidoreductase, EC 1.1.1.29
   NAD + Glycerate <=> H+ + NADH + Hydroxypyruvate  (cytosol)
   Genes: EGBHEG_01005 or EGBHEG_05940 or EGBHEG_12360 or EGBHEG_17880
   KEGG R01388; MetaNetX MNXR100325

2. D-Glycerate:NADP+ 2-oxidoreductase, EC 1.1.1.81
   NADP + Glycerate <=> H+ + NADPH + Hydroxypyruvate  (cytosol)
   Genes: EGBHEG_01005 or EGBHEG_17880
   KEGG R01392; MetaNetX MNXR100336

3. 3-Phospho-D-erythronate hydro-lyase, EC 4.2.1.11
   3-Phospho-D-erythronate <=> H2O + Phosphoenol-4-deoxy-3-tetrulosonate  (cytosol)
   Genes: EGBHEG_25955
   KEGG R04206; MetaNetX MNXR108733

4. ATP:(R)-glycerate 2-phosphotransferase, EC 2.7.1.31
   ATP + Glycerate => H+ + ADP + 2-Phospho-D-glycerate  (cytosol)
   Genes: EGBHEG_08935
   KEGG R08572; MetaNetX MNXR100329

5. 2-phospho-D-glycerate hydro-lyase (phosphoenolpyruvate-forming), EC 4.2.1.11
   2-Phospho-D-glycerate <=> H2O + Phosphoenolpyruvate  (cytosol)
   Genes: EGBHEG_25955
   KEGG R00658; MetaNetX MNXR97932

6. 5,10-Methylenetetrahydrofolate:glycine hydroxymethyltransferase, EC 2.1.2.1
   H2O + Glycine + 5-10-Methylenetetrahydrofolate <=> L-Serine + Tetrahydrofolate  (cytosol)
   Genes: EGBHEG_00590
   KEGG R00945; MetaNetX MNXR100142

7. 5,10-methylenetetrahydromethanopterin:glycine hydroxymethyltransferase, EC 2.1.2.1
   L-Serine + H4MPT => H2O + Glycine + 5,10-Methylenetetrahydromethanopterin  (cytosol)
   Genes: EGBHEG_00590